Cofactor and Prosthetic Group Biosynthesis in an organism or community that the file does not name (part 2 of 2)
Subsystem of target_model_Cluster15_nrps (kaist-sbml/gem), a genome-scale metabolic model of an organism or community that the file does not name. It holds 199 reactions and 166 genes.

- 4-Amino-2-methyl-5-phosphomethylpyrimidine + ATP => 2-Methyl-4-amino-5-hydroxymethylpyrimidine diphosphate + ADP in the cytoplasm. phosphomethylpyrimidine kinase (EC 2.7.4.7), encoded by XNR_RS06170.
- 4-Amino-5-hydroxymethyl-2-methylpyrimidine + CTP => 4-Amino-2-methyl-5-phosphomethylpyrimidine + H+ + CDP in the cytoplasm. hydroxymethylpyrimidine kinase (CTP), encoded by XNR_RS06170.
- UTP + 4-Amino-5-hydroxymethyl-2-methylpyrimidine => UDP + 4-Amino-2-methyl-5-phosphomethylpyrimidine + H+ in the cytoplasm. hydroxymethylpyrimidine kinase (UTP), encoded by XNR_RS06170.
- 4-Amino-5-hydroxymethyl-2-methylpyrimidine + GTP => GDP + H+ + 4-Amino-2-methyl-5-phosphomethylpyrimidine in the cytoplasm. hydroxymethylpyrimidine kinase (GTP), encoded by XNR_RS06170.
- Dihydroneopterin <=> 6-hydroxymethyl dihydropterin + Glycolaldehyde in the cytoplasm. dihydroneopterin aldolase reversible (EC 4.1.2.25), encoded by XNR_RS17035.
- ATP + 6-hydroxymethyl dihydropterin => 6-hydroxymethyl-dihydropterin pyrophosphate + H+ + AMP in the cytoplasm. 6-hydroxymethyl-dihydropterin pyrophosphokinase (EC 2.7.6.3), encoded by XNR_RS17030.
- H+ + L-Aspartate => CO2 + beta-Alanine in the cytoplasm. aspartate 1-decarboxylase (EC 4.1.1.11, 4.1.1.15), encoded by XNR_RS18455 and XNR_RS00570 and XNR_RS22795.
- ATP + beta-Alanine + (R)-Pantoate => (R)-Pantothenate + H+ + AMP + Diphosphate in the cytoplasm. pantothenate synthase (EC 6.3.2.1), encoded by XNR_RS17225.
- (R)-Pantothenate + ATP => ADP + H+ + D-4'-Phosphopantothenate in the cytoplasm. pantothenate kinase (EC 2.7.1.33), encoded by XNR_RS17240.
- D-4'-Phosphopantothenate + CTP + L-Cysteine => N-((R)-4-Phosphopantothenoyl)-L-cysteine + CMP + Diphosphate + H+ in the cytoplasm. phosphopantothenate-cysteine ligase (EC 6.3.2.5), encoded by XNR_RS26640.
- N-((R)-4-Phosphopantothenoyl)-L-cysteine + H+ => CO2 + Pantetheine 4'-phosphate in the cytoplasm. phosphopantothenoylcysteine decarboxylase (EC 4.1.1.36), encoded by XNR_RS26640.
- L-Aspartate + Fumarate => Succinate + H+ + Iminoaspartate in the cytoplasm. L-aspartate oxidase (EC 1.5.99), encoded by XNR_RS19485 or XNR_RS17230.
- Iminoaspartate + Dihydroxyacetone phosphate => Quinolinate + 2 H2O + Phosphate in the cytoplasm. quinolinate synthase (EC 2.5.1.72), encoded by XNR_RS23360.
- 5-Phospho-alpha-D-ribose 1-diphosphate + Quinolinate + 2 H+ => Nicotinate D-ribonucleotide + CO2 + Diphosphate in the cytoplasm. nicotinate-nucleotide diphosphorylase (carboxylating) (EC 2.4.2.19), encoded by XNR_RS17235.
- Nicotinate D-ribonucleotide + 5,6-Dimethylbenzimidazole => N1-(5-Phospho-alpha-D-ribosyl)-5,6-dimethylbenzimidazole + H+ + Nicotinate in the cytoplasm. Nicotinate-nucleotide dimethylbenzimidazole phosphoribosyltransferase (EC 2.4.2.21), encoded by XNR_RS23305 or XNR_RS26245.
- N1-(5-Phospho-alpha-D-ribosyl)-5,6-dimethylbenzimidazole + H2O => Phosphate + N1-(alpha-D-ribosyl)-5,6-dimethylbenzimidazole in the cytoplasm. alpha-ribazole 5-phosphate phosphatase (EC 3.1.3.73), no gene assigned.
- Nicotinate + 5-Phospho-alpha-D-ribose 1-diphosphate + ATP + H2O => Nicotinate D-ribonucleotide + Phosphate + ADP + Diphosphate in the cytoplasm. nicotinic acid mononucleotide pyrophosphorylase (EC 6.3.4.21), encoded by XNR_RS08885.
- L-Aspartate + O2 => Iminoaspartate + H+ + Hydrogen peroxide in the cytoplasm. L-aspartate oxidase (EC 1.4.3.16), encoded by XNR_RS19485 or XNR_RS17230.
- Phosphoenolpyruvate + chorismate + Inosine + H+ => CO2 + futalosine + Phosphate + Pyruvate + H2O in the cytoplasm. chorismate futalosine-lyase, encoded by XNR_RS17770.
- futalosine + H2O => de-Hypoxanthine futalosine + Hypoxanthine in the cytoplasm. futalosine hydrolase, encoded by XNR_RS11540.
- NAD+ + de-Hypoxanthine futalosine => Cyclic de-hypoxanthine futalosine + NADH + H+ in the cytoplasm. de-hypoxanthine futalosine synthase, encoded by XNR_RS17950 or XNR_RS17690 or XNR_RS11045.
- Cyclic de-hypoxanthine futalosine => 1,4-Dihydroxy-6-naphthoate + D-Glyceraldehyde in the cytoplasm. 1,4-dihydroxy-6-naphthoate synthase, encoded by XNR_RS11545.
- 1,4-Dihydroxy-6-naphthoate => 1,4-Dihydroxy-2-naphthoate in the cytoplasm. 1,4-dihydroxynaphthoate isomerization (hypothetical reaction), no gene assigned.
- cobalt-precorrin 3 + S-Adenosyl-L-methionine => S-Adenosyl-L-homocysteine + cobalt-precorrin 4 in the cytoplasm. cobalt-precorrin-3B C17-methyltransferase (EC 2.1.1.131), encoded by XNR_RS23125.
- cobalt-precorrin 4 + S-Adenosyl-L-methionine => S-Adenosyl-L-homocysteine + cobalt-precorrin 5 + H+ in the cytoplasm. cobalt-precorrin-4 C11-methyltransferase (EC 2.1.1.133), encoded by XNR_RS23135.
- cobalt-precorrin 5 + S-Adenosyl-L-methionine + H2O => H+ + S-Adenosyl-L-homocysteine + cobalt-precorrin 6 + Acetaldehyde in the cytoplasm. cobalt-precorrin-5 C1-methyltransferase (EC 2.1.1.-), encoded by XNR_RS23125.
- cobalt-precorrin 6 + NADPH + H+ => NADP+ + cobalt-dihydro-precorrin 6 in the cytoplasm. cobalt-precorrin-6A reductase (EC 1.3.1.54), encoded by XNR_RS23130.
- cobalt-precorrin 8 <=> Cobyrinic acid in the cytoplasm. cobalt-precorrin-8X methylmutase (EC 5.4.99.60), encoded by XNR_RS23120.
- 2 ATP + 2 L-Glutamine + Cobyrinic acid + H2O => H+ + Diphosphate + Cob(II)yrinate a,c diamide + 2 L-Glutamate + 2 ADP in the cytoplasm. Cob(II)yrinate a,c-diamide synthase (glutamine-hydrolysing), encoded by XNR_RS24610.
- GTP + H2O => Diphosphate + cyclic pyranopterin monophosphate in the cytoplasm. cyclic pyranopterin monophosphate synthase (EC 4.1.99.18), encoded by XNR_RS24760 and XNR_RS00595 and XNR_RS10560.
- D-Ribulose 5-phosphate => 3,4-dihydroxy-2-butanone 4-phosphate + Formate + H+ in the cytoplasm. 3,4-Dihydroxy-2-butanone-4-phosphate synthase (EC 4.1.99.12), encoded by XNR_RS26810.
- 4-(1-D-Ribitylamino)-5-aminouracil + 3,4-dihydroxy-2-butanone 4-phosphate => 6,7-Dimethyl-8-(1-D-ribityl)lumazine + 2 H2O + Phosphate in the cytoplasm. riboflavin synthase (EC 2.5.1.78, 2.5.1.9), encoded by XNR_RS26815.
- 2 6,7-Dimethyl-8-(1-D-ribityl)lumazine => 4-(1-D-Ribitylamino)-5-aminouracil + Riboflavin in the cytoplasm. riboflavin synthase (EC 2.5.1.9), encoded by XNR_RS26800.
- H+ + NADPH + Riboflavin => NADP+ + Reduced riboflavin in the cytoplasm. flavin reductase (EC 1.5.1.30, 1.5.1.41), encoded by XNR_RS03500.
- ATP + Riboflavin => FMN + H+ + ADP in the cytoplasm. riboflavin kinase (EC 2.7.1.26), encoded by XNR_RS05655.
- ATP + FMN + H+ => Diphosphate + FAD in the cytoplasm. FMN adenylyltransferase (EC 2.7.7.2), encoded by XNR_RS05655.
- FMN + NADH + H+ => Reduced FMN + NAD+ in the cytoplasm. FMN reductase (EC 1.5.1.-, 1.5.1.36, 1.5.1.39), encoded by XNR_RS17605.
- Reduced FMN + O2 => Dialuric acid + D-Erythrose 4-phosphate + 5,6-Dimethylbenzimidazole in the cytoplasm. 5,6-dimethylbenzimidazole synthase, no gene assigned.
- NAD+ + H2O + D-Erythrose 4-phosphate <=> 2 H+ + NADH + 4-Phospho-D-erythronate in the cytoplasm. Erythrose 4-phosphate dehydrogenase (EC 1.2.1.72), encoded by XNR_RS18685 or XNR_RS24365 or XNR_RS04740 or XNR_RS18685 or XNR_RS24365 or XNR_RS04740.
- FMN + NADPH + H+ => Reduced FMN + NADP+ in the cytoplasm. FMN reductase (EC 1.5.1.-, 1.5.1.38, 1.5.1.39), encoded by XNR_RS17605.
- H2O + Deamino-NAD+ => 2 H+ + Nicotinate D-ribonucleotide + AMP in the cytoplasm. Deaminido NAD diphosphatase (EC 3.6.1.22, 3.6.1.9), encoded by XNR_RS08030.
- 1-deoxy-D-xylulose + ATP => 1-deoxy-D-xylulose 5-phosphate + ADP + H+ in the cytoplasm. 1-Deoxy-D-xylulose kinase (EC 2.7.1), encoded by XNR_RS22150 or XNR_RS00955.
- NADPH + H+ + FAD => NADP+ + FADH2 in the cytoplasm. FAD reductase (EC 1.5.1.30, 1.5.1.45), encoded by XNR_RS03500.
- ATP + GDP => AMP + Guanosine 3',5'-bis(diphosphate) + H+ in the cytoplasm. GDP diphosphokinase (EC 2.7.6.5), encoded by XNR_RS26470 or XNR_RS05305.
- Guanosine 3',5'-bis(diphosphate) + H2O => Diphosphate + GDP in the cytoplasm. guanosine-3',5'-bis(diphosphate) 3'-diphosphatase (EC 3.1.7.2), encoded by XNR_RS26470 or XNR_RS05305.
- Reduced glutathione + H2O => Cys-Gly + L-Glutamate in the cytoplasm. glutathione hydralase, encoded by XNR_RS02430 or XNR_RS02380 or XNR_RS02380.
- H2O + GTP => H+ + 2-Amino-4-hydroxy-6-(erythro-1,2,3-trihydroxypropyl)dihydropteridine triphosphate + Formate in the cytoplasm. GTP cyclohydrolase I (EC 3.5.4.16), encoded by XNR_RS17020.
- 3 H2O + 2-Amino-4-hydroxy-6-(erythro-1,2,3-trihydroxypropyl)dihydropteridine triphosphate => 2 H+ + Dihydroneopterin + 3 Phosphate in the cytoplasm. alkaline phosphatase (Dihydroneopterin) (EC 3.1.3.1), encoded by XNR_RS23830 or XNR_RS04315 or XNR_RS23830 or XNR_RS04315.
- Dihydroneopterin <=> Dihydromonapterin in the cytoplasm. Dihydroneopterin epimerase, encoded by XNR_RS17035.
- 3 H2O + GTP => 2 H+ + Formate + Diphosphate + 2,5-Diamino-6-(ribosylamino)-4-(3H)-pyrimidinone 5'-phosphate in the cytoplasm. GTP cyclohydrolase II (25drapp) (EC 3.5.4.25), encoded by XNR_RS26810.
- 2,5-Diamino-6-(ribosylamino)-4-(3H)-pyrimidinone 5'-phosphate + H2O + H+ => 5-Amino-6-(5'-phosphoribosylamino)uracil + Ammonium in the cytoplasm. diaminohydroxyphosphoribosylaminopryrimidine deaminase (25drapp) (EC 3.5.4.26), encoded by XNR_RS26795.
- 5-Amino-6-(5'-phosphoribosylamino)uracil + NADPH + H+ => 5-Amino-6-(5'-phosphoribitylamino)uracil + NADP+ in the cytoplasm. 5-amino-6-(5-phosphoribosylamino)uracil reductase (EC 1.1.1.193), encoded by XNR_RS26795 or SCO4106.
- 5-Amino-6-(5'-phosphoribitylamino)uracil + H2O => 4-(1-D-Ribitylamino)-5-aminouracil + Phosphate in the cytoplasm. pyrimidine phosphatase (EC 3.1.3.-, 3.1.3.104), no gene assigned.
- GTP + 2 H2O => Diphosphate + 2-Amino-5-formylamino-6-(5-phospho-D-ribosylamino)pyrimidin-4(3H)-one + H+ in the cytoplasm. GTP cyclohydrolase III (2a5farapp), encoded by XNR_RS26810.
- ATP + GTP => AMP + H+ + Guanosine 3'-diphosphate 5'-triphosphate in the cytoplasm. GTP diphosphokinase (EC 2.7.6.5), encoded by XNR_RS26470 or XNR_RS05305.
- Guanosine 3'-diphosphate 5'-triphosphate + H2O => Diphosphate + GTP in the cytoplasm. guanosine 3'-diphosphate 5'-triphosphate 3'-diphosphatase (EC 3.1.7.2), encoded by XNR_RS26470 or XNR_RS05305.
- Guanosine 3'-diphosphate 5'-triphosphate + H2O => Guanosine 3',5'-bis(diphosphate) + Phosphate + H+ in the cytoplasm. guanosine-5'-triphosphate,3'-diphosphate diphosphatase (EC 3.6.1.11, 3.6.1.40), encoded by XNR_RS09930.
- UDP-N-acetyl-D-glucosamine + H2O + 1L-myo-Inositol 1-phosphate => 1D-myo-inositol 2-Acetamido-2-deoxy-D-glucopyranoside + H+ + Phosphate + UDP in the cytoplasm. 1L-myo-inositol 2-Acetamido-2-deoxy-D-glucopyranoside synthesis (UDP-GlcNAc), encoded by XNR_RS16770.
- 1D-myo-inositol 2-Acetamido-2-deoxy-D-glucopyranoside + H2O => Acetate + 1D-myo-inositol 2-deoxy-D-glucopyranoside in the cytoplasm. 1L-myo-inositol 2-Acetamido-2-deoxy-D-glucopyranoside deacetylase, encoded by XNR_RS08370.
- ATP + L-Cysteine + 1D-myo-inositol 2-deoxy-D-glucopyranoside => 2 H+ + AMP + cys-1D-myo-inositol 2-deoxy-D-glucopyranoside + Diphosphate in the cytoplasm. cys-1L-myo-inositol 2-deoxy-D-glucopyranoside synthase, encoded by XNR_RS12700 or XNR_RS25595.
- cys-1D-myo-inositol 2-deoxy-D-glucopyranoside + Acetyl-CoA => mycothiol (reduced) + CoA in the cytoplasm. mycothiol synthase, encoded by XNR_RS16415.
- ATP + Lipoate => lipoyl-AMP + Diphosphate in the cytoplasm. Lipoate-ATP adenylate transferase (EC 2.7.7.63, 6.3.1.20), encoded by XNR_RS02385.
- lipoyl-AMP => lipoate (protein bound) + AMP + H+ in the cytoplasm. Lipoyl-adenylate protein ligase, encoded by XNR_RS02385.
- Octanoyl-ACP (n-C8:0ACP) + H+ => octanoate (protein bound) + acyl carrier protein in the cytoplasm. Lipoyl(octanoyl) transferase, encoded by XNR_RS23220.
- Malonyl-[acyl-carrier protein] + S-Adenosyl-L-methionine => S-Adenosyl-L-homocysteine + Malonyl-[acyl-carrier protein] methyl ester in the cytoplasm. Malonyl-[ACP] methyltransferase, no gene assigned.
- H+ + Malonyl-[acyl-carrier protein] methyl ester + Malonyl-[acyl-carrier protein] => CO2 + acyl carrier protein + 3-Oxo-glutaryl-[acyl-carrier protein] methyl ester in the cytoplasm. 3-Oxo-glutaryl-[ACP] methyl ester synthase, encoded by XNR_RS22340 or XNR_RS00995 or XNR_RS22340.
- NADPH + H+ + 3-Oxo-glutaryl-[acyl-carrier protein] methyl ester => 3-Hydroxyglutaryl-[acyl-carrier protein] methyl ester + NADP+ in the cytoplasm. 3-Oxo-glutaryl-[ACP] methyl ester reductase, encoded by XNR_RS29300 or XNR_RS29155 or XNR_RS22095 or XNR_RS27235 or XNR_RS10170 or XNR_RS17750 or XNR_RS01765 or XNR_RS22095 or XNR_RS04475 or XNR_RS27235 or XNR_RS24800 or XNR_RS04485 or XNR_RS24710 or XNR_RS29300 or XNR_RS29155 or XNR_RS18940 or XNR_RS02895 or XNR_RS22095 or XNR_RS27235.
- 3-Hydroxyglutaryl-[acyl-carrier protein] methyl ester => Enoylglutaryl-[acyl-carrier protein] methyl ester + H2O in the cytoplasm. 3-Oxo-glutaryl-[ACP] methyl ester dehydratase (EC 4.2.1.59), no gene assigned.
- Enoylglutaryl-[acyl-carrier protein] methyl ester + NADPH + H+ => NADP+ + Glutaryl-[acyl-carrier protein] methyl ester in the cytoplasm. Enoylglutaryl-[ACP] methyl ester reductase (EC 1.3.1.10), encoded by XNR_RS24805.
- H+ + Glutaryl-[acyl-carrier protein] methyl ester + Malonyl-[acyl-carrier protein] => CO2 + 3-Oxo-pimeloyl-[acyl-carrier protein] methyl ester + acyl carrier protein in the cytoplasm. 3-Oxo-pimeloyl-[ACP] methyl ester synthase, encoded by XNR_RS22340 or XNR_RS00995 or XNR_RS22340.
- NADPH + H+ + 3-Oxo-pimeloyl-[acyl-carrier protein] methyl ester => 3-Hydroxypimeloyl-[acyl-carrier protein] methyl ester + NADP+ in the cytoplasm. 3-Oxo-pimeloyl-[ACP] methyl ester reductase, encoded by XNR_RS29300 or XNR_RS29155 or XNR_RS22095 or XNR_RS27235 or XNR_RS10170 or XNR_RS17750 or XNR_RS01765 or XNR_RS22095 or XNR_RS04475 or XNR_RS27235 or XNR_RS24800 or XNR_RS04485 or XNR_RS24710 or XNR_RS29300 or XNR_RS29155 or XNR_RS18940 or XNR_RS02895 or XNR_RS22095 or XNR_RS27235.
- 3-Hydroxypimeloyl-[acyl-carrier protein] methyl ester => Enoylpimeloyl-[acyl-carrier protein] methyl ester + H2O in the cytoplasm. 3-Oxo-pimeloyl-[ACP] methyl ester dehydratase (EC 4.2.1.59), no gene assigned.
- Enoylpimeloyl-[acyl-carrier protein] methyl ester + NADPH + H+ => NADP+ + Pimeloyl-[acyl-carrier protein] methyl ester in the cytoplasm. Enoylpimeloyl-[ACP] methyl ester reductase (EC 1.3.1.10), encoded by XNR_RS24805.
- H2O + Pimeloyl-[acyl-carrier protein] methyl ester => Pimeloyl-[acyl-carrier protein] + Methanol in the cytoplasm. Pimeloyl-[ACP] methyl ester esterase (EC 3.1.1.85), no gene assigned.
- 3-Methyl-2-oxobutanoate + 5,10-Methylenetetrahydrofolate + H2O => 5,6,7,8-Tetrahydrofolate + 2-Dehydropantoate in the cytoplasm. 3-methyl-2-oxobutanoate hydroxymethyltransferase (EC 2.1.2.11), encoded by XNR_RS22900.
- 2-Dehydropantoate + H+ + NADPH => NADP+ + (R)-Pantoate in the cytoplasm. 2-dehydropantoate 2-reductase (EC 1.1.1.169), encoded by SCO6562.
- NAD+ + H2O => AMP + NMN + 2 H+ in the cytoplasm. NAD diphosphatase (EC 3.6.1.22, 3.6.1.9), encoded by XNR_RS08030.
- ATP + NMN + H+ => NAD+ + Diphosphate in the cytoplasm. nicotinamide-nucleotide adenylyltransferase (EC 2.7.7.1, 2.7.7.18), encoded by XNR_RS21580.
- ATP + NAD+ => NADP+ + ADP + H+ in the cytoplasm. NAD kinase (EC 2.7.1.23), encoded by XNR_RS24965.
- ATP + L-Glutamine + Deamino-NAD+ + H2O => H+ + AMP + NAD+ + L-Glutamate + Diphosphate in the cytoplasm. NAD synthase (glutamine-hydrolysing) (EC 6.3.5.1), encoded by XNR_RS22915.
- Nicotinamide + H2O => Ammonium + Nicotinate in the cytoplasm. nicotinamidase (EC 3.5.1.19), encoded by XNR_RS08890.
- H+ + octanoate (n-C8:0) + ATP => octanoate (protein bound) + AMP + Diphosphate in the cytoplasm. Octanoate non-lipoylated apo domain ligase, encoded by XNR_RS02385.
- H2O + peptidyl carrier protein (redO) => apoprotein + Pantetheine 4'-phosphate + H+ in the cytoplasm. peptidyl-carrier-protein phosphodiesterase (redO), encoded by XNR_RS15095.
- Pyridoxine 5'-phosphate + O2 => Pyridoxal 5'-phosphate + Hydrogen peroxide in the cytoplasm. pyridoxine 5'-phosphate oxidase (EC 1.4.3.5), encoded by XNR_RS11260.
- L-Glutamine + Dihydroxyacetone phosphate + D-Ribulose 5-phosphate => H+ + Pyridoxal 5'-phosphate + Phosphate + L-Glutamate + 3 H2O in the cytoplasm. Pyridoxal 5-phosphate synthase, encoded by XNR_RS26425 and XNR_RS26420.
- ATP + L-Threonine => L-Threonine O-3-phosphate + H+ + ADP in the cytoplasm. threonine-phosphate synthase, no gene assigned.
- L-Threonine O-3-phosphate + H+ => D-1-Aminopropan-2-ol O-phosphate + CO2 in the cytoplasm. threonine-phosphate decarboxylase, no gene assigned.
- L-Tyrosine + NADPH + S-Adenosyl-L-methionine => p-Cresol + NADP+ + 5'-Deoxyadenosine + dehydroglycine + L-Methionine + H+ in the cytoplasm. tyrosine lyase (EC 4.1.99.19), encoded by XNR_RS23620.
- H2O + acyl carrier protein (specific to actinorhodin PKS) => Pantetheine 4'-phosphate + apoprotein [acyl carrier protein] (ACT) + H+ in the cytoplasm. acyl-carrier-protein phosphodiesterase (actinorhodin), encoded by XNR_RS15095.
- apoprotein [acyl carrier protein] (ACT) + CoA => Adenosine 3',5'-bisphosphate + acyl carrier protein (specific to actinorhodin PKS) + H+ in the cytoplasm. acyl-carrier protein synthase (actinorhodin), encoded by XNR_RS18690.
- acyl carrier protein (specific to CDA) + H2O => Pantetheine 4'-phosphate + apoprotein [acyl carrier protein] (CDA) + H+ in the cytoplasm. acyl-carrier-protein phosphodiesterase (calcium-dependent antibiotics), encoded by XNR_RS15095.
- CoA + apoprotein [acyl carrier protein] (CDA) => Adenosine 3',5'-bisphosphate + H+ + acyl carrier protein (specific to CDA) in the cytoplasm. acyl-carrier protein synthase (calcium-dependent antibiotics), encoded by XNR_RS28340.
- acyl carrier protein (specific to RED(redL)) + H2O => H+ + Pantetheine 4'-phosphate + apoprotein [acyl carrier protein] (RED - redL) in the cytoplasm. acyl-carrier-protein phosphodiesterase (redL), encoded by XNR_RS15095.
- apoprotein [acyl carrier protein] (RED - redL) + CoA => acyl carrier protein (specific to RED(redL)) + H+ + Adenosine 3',5'-bisphosphate in the cytoplasm. acyl-carrier protein synthase (redL), encoded by XNR_RS18690.
- acyl carrier protein (specific to RED(redN)) + H2O => H+ + apoprotein [acyl carrier protein] (RED - redN) + Pantetheine 4'-phosphate in the cytoplasm. acyl-carrier-protein phosphodiesterase (redN), encoded by XNR_RS15095.
- apoprotein [acyl carrier protein] (RED - redN) + CoA => Adenosine 3',5'-bisphosphate + H+ + acyl carrier protein (specific to RED(redN)) in the cytoplasm. acyl-carrier protein synthase (redN), encoded by XNR_RS18690.
- H2O + acyl carrier protein (specific to RED(redQ)) => apoprotein [acyl carrier protein] (RED - redQ) + Pantetheine 4'-phosphate + H+ in the cytoplasm. acyl-carrier-protein phosphodiesterase (redQ), encoded by XNR_RS15095.
- apoprotein [acyl carrier protein] (RED - redQ) + CoA => Adenosine 3',5'-bisphosphate + acyl carrier protein (specific to RED(redQ)) + H+ in the cytoplasm. acyl-carrier protein synthase (redQ), encoded by XNR_RS18690.